AGORA2 Bacillus cereus BAG1X1 1: Purine synthesis
Organism: Bacillus cereus BAG1X1 1
11 reactions and 12 genes.

1. adenylsuccinate lyase, EC 4.3.2.2
   N6-(1,2-Dicarboxyethyl)-AMP <=> AMP + Fumarate  (cytosol)
   Genes: (WP_000625687.1 or ICC_RS29480) or (WP_000625687.1 or ICC_RS29480)
   Rhea 16856; KEGG R01083; MetaNetX MNXR95493

2. adenylosuccinate lyase, EC 4.3.2.2
   (S)-2-[5-Amino-1-(5-phospho-D-ribosyl)imidazole-4-carboxamido]succinate <=> 5-Amino-1-(5-Phospho-D-ribosyl)imidazole-4-carboxamide + Fumarate  (cytosol)
   Genes: (WP_000625687.1 or ICC_RS29480) or (WP_000625687.1 or ICC_RS29480)
   MetaNetX MNXR95494

3. Phosphoribosylaminoimidazolecarboxamide Formyltransferase, EC 2.1.2.3
   10-Formyltetrahydrofolate + 5-Amino-1-(5-Phospho-D-ribosyl)imidazole-4-carboxamide <=> 5-Formamido-1-(5-phospho-D-ribosyl)imidazole-4-carboxamide + 5,6,7,8-Tetrahydrofolate  (cytosol)
   Genes: 1053170.3.6022_12.peg
   Rhea 22195; KEGG R04560; MetaNetX MNXR95639

4. IMP Cyclohydrolase, EC 2.1.2.3, 3.5.4.10
   H2O + IMP <=> 5-Formamido-1-(5-phospho-D-ribosyl)imidazole-4-carboxamide  (cytosol)
   Genes: 1053170.3.6022_12.peg
   Rhea 18448; KEGG R01127; MetaNetX MNXR100783

5. Glutamine Phosphoribosyldiphosphate Amidotransferase, EC 2.4.2.14
   L-glutamine + H2O + 5-Phospho-alpha-D-ribose 1-diphosphate => L-glutamate + Diphosphate + 5-Phospho-beta-D-ribosylamine  (cytosol)
   Genes: 1053170.3.6026.peg
   Rhea 14908; KEGG R01072; MetaNetX MNXR100287

6. phosphoribosylglycinamide synthetase, EC 6.3.4.13
   ATP + Glycine + 5-Phospho-beta-D-ribosylamine => ADP + N1-(5-Phospho-D-ribosyl)glycinamide + H+ + phosphate  (cytosol)
   Genes: 1053170.3.6021.peg
   MetaNetX MNXR69784

7. phosphoribosylglycinamide formyltransferase, irreversible, EC 2.1.2.2
   10-Formyltetrahydrofolate + N1-(5-Phospho-D-ribosyl)glycinamide => N2-Formyl-N1-(5-phospho-D-ribosyl)glycinamide + H+ + 5,6,7,8-Tetrahydrofolate  (cytosol)
   Genes: 1053170.3.6023_3.peg
   MetaNetX MNXR2551

8. Phosphoribosylformylglycinamidine Synthase, EC 6.3.5.3
   ATP + N2-Formyl-N1-(5-phospho-D-ribosyl)glycinamide + L-glutamine + H2O => ADP + 2-(Formamido)-N1-(5-phospho-D-ribosyl)acetamidine + L-glutamate + H+ + phosphate  (cytosol)
   Genes: 1053170.3.6027_5.peg or 1053170.3.6028_6.peg or 1053170.3.6029_7.peg
   MetaNetX MNXR103165

9. phosphoribosylaminoimidazole synthase, EC 6.3.3.1
   ATP + 2-(Formamido)-N1-(5-phospho-D-ribosyl)acetamidine => ADP + 5-amino-1-(5-phospho-D-ribosyl)imidazole + 2 H+ + phosphate  (cytosol)
   Genes: 1053170.3.6024_8.peg
   MetaNetX MNXR103157

10. Phosphoribosylaminoimidazole carboxylase, EC 4.1.1.21
   5-amino-1-(5-phospho-D-ribosyl)imidazole + ATP + Bicarbonate => 5-amino-1-(5-phospho-D-ribosyl)imidazole-4-carboxylate + ADP + H+ + phosphate  (cytosol)
   Genes: 1053170.3.6032_9.peg
   MetaNetX MNXR79878

11. phosphoribosylaminoimidazolesuccinocarboxamide synthase, EC 6.3.2.6
   5-amino-1-(5-phospho-D-ribosyl)imidazole-4-carboxylate + L-aspartate + ATP => (S)-2-[5-Amino-1-(5-phospho-D-ribosyl)imidazole-4-carboxamido]succinate + ADP + H+ + phosphate  (cytosol)
   Genes: 1053170.3.6030_10.peg
   MetaNetX MNXR103158

Genes: WP_000625687.1, ICC_RS29480, 1053170.3.6022_12.peg, 1053170.3.6032_9.peg, 1053170.3.6023_3.peg, 1053170.3.6026.peg, 1053170.3.6021.peg, 1053170.3.6024_8.peg, 1053170.3.6030_10.peg, 1053170.3.6027_5.peg, 1053170.3.6028_6.peg, 1053170.3.6029_7.peg